CH (cumbof/muODE): pyrimidine ribonucleosides degradation
Organism: an organism or community that the file does not name
5 reactions and 2 genes.

reaction | equation | compartment | EC | gene rule | PMID
Uridine:phosphate alpha-D-ribosyltransferase | Phosphate + Uridine <-> Uracil + Ribose 1-phosphate | cytosol | 2.4.2.3, 2.4.2.2 | CP036523_1_2165 | -
deoxyuridine:orthophosphate 2-deoxy-D-ribosyltransferase | Phosphate + Deoxyuridine <-> Uracil + deoxyribose-1-phosphate | cytosol | 2.4.2.1 | CP036523_1_1600 | -
Cytidine:orthophosphate alpha-D-ribosyltransferase | Phosphate + Cytidine <-> Ribose 1-phosphate + Cytosine | cytosol | 2.4.2.3, 2.4.2.2 | CP036523_1_2165 | -
5-fluorouridine:phosphate alpha-D-ribosyltransferase | Ribose 1-phosphate + 5-FU <-> Phosphate + 5-Fluorouridine | cytosol | 2.4.2.3, 2.4.2.2 | CP036523_1_2165 | -
Pyrimidine-nucleoside:orthophosphate alpha-D-ribosyltransferase | Phosphate + N-D-Ribosylpyrimidine -> H+ + Ribose 1-phosphate + Pyrimidine | cytosol | 2.4.2.3, 2.4.2.2 | CP036523_1_2165 | -